Cysteine and methionine metabolism in Pseudomonas aeruginosa UCBPP-PA14
Subsystem of iPAU1129 (draeger-lab/SBMLsqueezer), a genome-scale metabolic model of Pseudomonas aeruginosa UCBPP-PA14. It holds 21 reactions and 18 genes.

1. homoserine O-succinyltransferase (rxn01304), EC 2.3.1.46
   Succinyl-CoA + L-Homoserine => CoA + O-Succinyl-L-homoserine  (cytoplasm)
   Genes: PA14_05080

2. O-succinylhomoserine lyase (L-cysteine) (rxn01816), EC 2.5.1.48
   Succinate + Cystathionine <=> L-Cysteine + O-Succinyl-L-homoserine  (cytoplasm)
   Genes: PA14_05230

3. O-acetylhomoserine lysase (L-cysteine) (rxn02302), EC 2.5.1.48
   L-Cysteine + O-Acetyl-L-homoserine <=> Acetate + Cystathionine  (cytoplasm)
   Genes: PA14_05230

4. cystathionine b-synthase (rxn00953), EC 4.2.1.22
   L-Serine + Homocysteine <=> H2O + Cystathionine  (cytoplasm)
   Genes: PA14_05220

5. cystathionine g-lyase (rxn00742), EC 4.4.1.1
   H2O + Cystathionine => L-Cysteine + NH3 + 2-Oxobutyrate  (cytoplasm)
   Genes: PA14_05230

6. O-succinylhomoserine lyase (H2S) (rxn05957), EC 2.5.1.48, 4.2.99.9, 2.5.1.-
   H2S + O-Succinyl-L-homoserine => H+ + Succinate + Homocysteine  (cytoplasm)
   Genes: PA14_23930

7. methionine synthase (rxn00693), EC 2.1.1.13, 2.1.1.14
   5-Methyltetrahydrofolate + Homocysteine <=> Tetrahydrofolate + L-Methionine  (cytoplasm)
   Genes: PA14_40670

8. tyrosine transaminase (rxn05108), EC 2.6.1.5, 2.6.1.57
   L-Glutamate + 4-methylthio 2-oxobutyrate <=> 2-Oxoglutarate + L-Methionine  (cytoplasm)
   Genes: PA14_53010 or PA14_23500

9. formylmethionine deformylase (rxn00455), EC 3.5.1.31
   H2O + N-Formyl-L-methionine <=> Formate + L-Methionine  (cytoplasm)
   Genes: PA14_49870

10. 1,2-dihydroxy-3-keto-5-methylthiopentene dioxygenase (3-methylthiopropionate) (rxn05091), EC 1.13.11.53
   O2 + 1,2-dihydroxy-3-keto-5-methylthiopentene <=> Formate + CO + 3-Methylthiopropionate  (cytoplasm)
   Genes: PA14_42730

11. 2-keto-4-methylthiobutyrate transamination (rxn13915)
   L-Phenylalanine + 4-methylthio 2-oxobutyrate <=> L-Methionine + 2-oxo-3-p-tolylpropanate  (cytoplasm)
   Genes: PA14_23500

12. 2-keto-4-methylthiobutyrate transamination (rxn13916)
   4-methylthio 2-oxobutyrate + L-Tyrosine <=> L-Methionine + 3-(4-hydroxyphenyl)-2-oxopropanoate  (cytoplasm)
   Genes: PA14_23500

13. 2-keto-4-methylthiobutyrate transamination (rxn13917), EC 2.6.1.5, 2.6.1.57
   L-Glutamine + 4-methylthio 2-oxobutyrate <=> L-Methionine + 4-carbamoyl-2-oxobutanate  (cytoplasm)
   Genes: PA14_23500

14. 5'-methylthioadenosine phosphorylase (rxn01022), EC 2.4.2.28
   H+ + Phosphate + 5-Methylthioadenosine <=> Adenine + methylthioribose-1-phosphate  (cytoplasm)
   Genes: PA14_25210

15. 5-methylthioribose-1-phosphate isomerase (rxn03057), EC 5.3.1.23
   methylthioribose-1-phosphate <=> methylthioribulose-1-phosphate  (cytoplasm)
   Genes: PA14_23250

16. 5-Methylthio-5-deoxy-D-ribulose 1-phosphate dehydratase (rxn05104), EC 4.2.1.109
   methylthioribulose-1-phosphate => H2O + 2,3-diketo5-methylthio-1-phosphopentane  (cytoplasm)
   Genes: PA14_42740

17. enolase-phosphatase E-1 (rxn05107), EC 3.1.3.77
   H2O + 2,3-diketo5-methylthio-1-phosphopentane <=> 2 H+ + Phosphate + 1,2-dihydroxy-3-keto-5-methylthiopentene  (cytoplasm)
   Genes: PA14_42720

18. 1,2-dihydroxy-3-keto-5-methylthiopentene dioxygenase (2-keto-4-methylthiobutyrate) (rxn05092), EC 1.13.11.54
   O2 + 1,2-dihydroxy-3-keto-5-methylthiopentene => H+ + Formate + 4-methylthio 2-oxobutyrate  (cytoplasm)
   Genes: PA14_42730

19. serine O-acetyltransferase (rxn00423), EC 2.3.1.30
   Acetyl-CoA + L-Serine => CoA + O-Acetyl-L-serine  (cytoplasm)
   Genes: PA14_14700 or PA14_54880

20. cysteine synthase (rxn00649), EC 2.5.1.47, 2.5.1.65, 4.2.99.8
   H2S + O-Acetyl-L-serine => H+ + Acetate + L-Cysteine  (cytoplasm)
   Genes: PA14_29110 or PA14_52210

21. O-acetylhomoserine (thiol)-lyase (rxn00453), EC 2.5.1.49
   O-Acetyl-L-homoserine + MTTL => H+ + Acetate + L-Methionine  (cytoplasm)
   Genes: PA14_66440

Genes: PA14_53010, PA14_23500, PA14_29110, PA14_52210, PA14_05080, PA14_05220, PA14_05230, PA14_49870, PA14_42740, PA14_42730, PA14_42720, PA14_40670, PA14_25210, PA14_23930, PA14_23250, PA14_14700, PA14_54880, PA14_66440